One subsystem of Model Exported from COBRA Toolbox (emilpaulitz/PCM), a genome-scale metabolic model of an organism or community that the file does not name: 6 reactions and 6 genes.

1. L-Leucine:2-oxoglutarate aminotransferase, EC 2.6.1.42
   alpha-Ketoglutarate, 2-Oxoglutarate + L-Leucine <=> Glutamate + 4-Methyl-2-oxopentanoate  (chloroplast)
   Genes: IHE45_18G085900

2. acetyl-CoA:3-methyl-2-oxobutanoate C-acetyltransferase (thioester-hydrolysing, carboxymethyl-forming);, EC 2.3.3.13
   H2O, water + [FA0705] CoA 2:0 [Acetyl coenzyme A] + 3-Methyl-2-oxobutanoate => Coenzyme A + H+, proton + alpha-Isopropylmalate  (chloroplast)
   Genes: IHE45_06G049700

3. 2-Isopropylmalate hydro-lyase, EC 4.2.1.33
   2 H+, proton + alpha-Isopropylmalate <=> H2O, water + 2-Isopropylmaleate  (chloroplast)
   Genes: At2g43090 and (lcl_JAFBII010000010.1_prot_KAH7670957.1_900 or lcl_JAFBII010000010.1_prot_KAH7670958.1_899)

4. 3-Isopropylmalate hydro-lyase, EC 4.2.1.33
   2 H+, proton + (2R,3S)-3-Isopropylmalate <=> H2O, water + 2-Isopropylmaleate  (chloroplast)
   Genes: At2g43090 and (lcl_JAFBII010000010.1_prot_KAH7670957.1_900 or lcl_JAFBII010000010.1_prot_KAH7670958.1_899)

5. (2R,3S)-3-isopropylmalate:NAD+ oxidoreductase, EC 1.1.1.85
   Nicotinamide adenine dinucleotide + H+, proton + (2R,3S)-3-Isopropylmalate => Nicotinamide adenine dinucleotide - reduced + (2S)-2-Isopropyl-3-oxosuccinate  (chloroplast)
   Genes: IHE45_06G024500

6. 2-Oxo-4-methyl-3-carboxypentanoate decarboxylation, EC 1.1.1.85
   (2S)-2-Isopropyl-3-oxosuccinate => CO2, carbon dioxide + H+, proton + 4-Methyl-2-oxopentanoate  (chloroplast)
   Genes: IHE45_06G024500

Genes: IHE45_18G085900, IHE45_06G049700, IHE45_06G024500, At2g43090, lcl_JAFBII010000010.1_prot_KAH7670957.1_900, lcl_JAFBII010000010.1_prot_KAH7670958.1_899

Subsystem: MetaCyc:L-leucine biosynthesis